Genome-scale model of Yarrowia lipolytica W29 (yhong075-sketch/iyali26_gem): Histidine metabolism
Organism: Yarrowia lipolytica
10 reactions and 8 genes.

reaction | equation | compartment | EC | gene rule | PMID
R170: ATP phosphoribosyltransferase | ATP + PRPP -> diphosphate + 5-phosphoribosyl-ATP + H+_p+1 | cytoplasm | 2.4.2.17 | COBRAProtein191 | -
R390: histidinol-phosphatase | H2O + L-histidinol phosphate + H+_p+1 -> phosphate + L-histidinol | cytoplasm | 3.1.3.15 | YALI1_E05963g | -
R389: histidinol dehydrogenase | H2O + 2 NAD + L-histidinol -> 2 NADH + L-histidine + H+_p+1 | cytoplasm | 1.1.1.23 | COBRAProtein416 | -
R391: histidinol-phosphate transaminase | L-glutamate + 3-(imidazol-4-yl)-2-oxopropyl dihydrogen phosphate + 2 H+_p+1 -> 2-oxoglutarate + L-histidinol phosphate | cytoplasm | 2.6.1.9 | COBRAProtein418 | -
R415: Imidazole-glycerol-3-phosphate synthase | 5-[(5-phospho-1-deoxy-D-ribulos-1-ylamino)methylideneamino]-1-(5-phospho-D-ribosyl)imidazole-4-carboxamide + L-glutamine + 2 H+_p+1 -> L-glutamate + AICAR + D-erythro-1-(imidazol-4-yl)glycerol 3-phosphate | cytoplasm | 2.4.2.-, 3.5.1.2 | YALI1_C09467g | -
R416: imidazoleglycerol-phosphate dehydratase | D-erythro-1-(imidazol-4-yl)glycerol 3-phosphate -> H2O + 3-(imidazol-4-yl)-2-oxopropyl dihydrogen phosphate + 2 H+_p+1 | cytoplasm | 4.2.1.19 | YALI1_E40305g | -
R652: phosphoribosyl-ATP pyrophosphatase | H2O + 5-phosphoribosyl-ATP + 6 H+_p+1 -> diphosphate + 1-(5-phosphoribosyl)-5'-AMP | cytoplasm | 3.6.1.31 | COBRAProtein416 | -
R651: phosphoribosyl-AMP cyclohydrolase | H2O + 1-(5-phosphoribosyl)-5'-AMP -> 1-(5-phospho-D-ribosyl)-5-[(5-phospho-D-ribosylamino)methylideneamino]imidazole-4-carboxamide + 4 H+_p+1 | cytoplasm | 3.5.4.19 | COBRAProtein416 | -
R6: 1-(5-phosphoribosyl)-5-[(5-phosphoribosylamino)methylideneamino)imidazole-4-carboxamide isomerase | 1-(5-phospho-D-ribosyl)-5-[(5-phospho-D-ribosylamino)methylideneamino]imidazole-4-carboxamide -> 5-[(5-phospho-1-deoxy-D-ribulos-1-ylamino)methylideneamino]-1-(5-phospho-D-ribosyl)imidazole-4-carboxamide | cytoplasm | 5.3.1.16 | COBRAProtein7 | -
R394: hnRNP arginine N-methyltransferase | S-adenosyl-L-methionine + L-histidine -> S-adenosyl-L-homocysteine + N(pros)-methyl-L-histidine + H+_p+1 | cytoplasm | 2.1.1.- | YALI1_E21983g | -

Genes: COBRAProtein7, COBRAProtein191, COBRAProtein416, YALI1_E05963g, COBRAProtein418, YALI1_E21983g, YALI1_C09467g, YALI1_E40305g